One subsystem of Oribacterium_sp._P6A1_[OrispP6A1_FD]-draft (thh32/MiMiC2), a genome-scale metabolic model of Oribacterium sp. P6A1: 29 reactions and 8 genes.

reaction | equation | compartment | EC | gene rule | PMID
2-phospho-D-glycerate hydro-lyase (phosphoenolpyruvate-forming) | 2-Phospho-D-glycerate ⇌ H2O + Phosphoenolpyruvate | cytosol | 4.2.1.11 | scaffold00007_46844_45588 | -
ATP:pyruvate 2-O-phosphotransferase | H+ + ADP + Phosphoenolpyruvate → Pyruvate + ATP | cytosol | 2.7.1.40 | scaffold00008_75173_73845 | -
GTP:pyruvate 2-O-phosphotransferase | H+ + Phosphoenolpyruvate + GDP → Pyruvate + GTP | cytosol | 2.7.1.40 | scaffold00008_75173_73845 | -
CTP:pyruvate 2-O-phosphotransferase | H+ + Phosphoenolpyruvate + CDP → Pyruvate + CTP | cytosol | 2.7.1.40 | scaffold00008_75173_73845 | -
CTP:D-fructose-6-phosphate 1-phosphotransferase | CTP + D-fructose-6-phosphate → H+ + CDP + D-fructose-1,6-bisphosphate | cytosol | 2.7.1.11 | scaffold00025_32033_32989 or scaffold00054_691_1698 | -
CTP:Sedoheptulose 7-phosphate 1-phosphotransferase | CTP + Sedoheptulose7-phosphate → H+ + CDP + Sedoheptulose 1,7-bisphosphate | cytosol | 2.7.1.11 | scaffold00025_32033_32989 or scaffold00054_691_1698 | -
CTP:D-Tagatose 6-phosphate 1-phosphotransferase | CTP + D-Tagatose 6-phosphate → H+ + CDP + D-Tagatose 1,6-biphosphate | cytosol | 2.7.1.11 | scaffold00025_32033_32989 or scaffold00054_691_1698 | -
CTP:D-fructose-6-phosphate 1-phosphotransferase | CTP + 6-O-phosphonato-beta-D-fructofuranose → H+ + CDP + 1,6-di-O-phosphonato-beta-D-fructofuranose | cytosol | 2.7.1.11 | scaffold00025_32033_32989 or scaffold00054_691_1698 | -
UTP:pyruvate 2-O-phosphotransferase | H+ + Phosphoenolpyruvate + UDP → Pyruvate + UTP | cytosol | 2.7.1.40 | scaffold00008_75173_73845 | -
UTP:D-fructose-6-phosphate 1-phosphotransferase | UTP + D-fructose-6-phosphate → H+ + UDP + D-fructose-1,6-bisphosphate | cytosol | 2.7.1.11 | scaffold00025_32033_32989 or scaffold00054_691_1698 | -
UTP:Sedoheptulose 7-phosphate 1-phosphotransferase | UTP + Sedoheptulose7-phosphate → H+ + UDP + Sedoheptulose 1,7-bisphosphate | cytosol | 2.7.1.11 | scaffold00025_32033_32989 or scaffold00054_691_1698 | -
UTP:D-Tagatose 6-phosphate 1-phosphotransferase | UTP + D-Tagatose 6-phosphate → H+ + UDP + D-Tagatose 1,6-biphosphate | cytosol | 2.7.1.11 | scaffold00025_32033_32989 or scaffold00054_691_1698 | -
UTP:D-fructose-6-phosphate 1-phosphotransferase | UTP + 6-O-phosphonato-beta-D-fructofuranose → H+ + UDP + 1,6-di-O-phosphonato-beta-D-fructofuranose | cytosol | 2.7.1.11 | scaffold00025_32033_32989 or scaffold00054_691_1698 | -
ITP:pyruvate 2-O-phosphotransferase | H+ + Phosphoenolpyruvate + IDP → Pyruvate + ITP | cytosol | 2.7.1.40 | scaffold00008_75173_73845 | -
ITP:D-fructose-6-phosphate 1-phosphotransferase | ITP + D-fructose-6-phosphate → H+ + IDP + D-fructose-1,6-bisphosphate | cytosol | 2.7.1.11 | scaffold00025_32033_32989 or scaffold00054_691_1698 | -
ITP:Sedoheptulose 7-phosphate 1-phosphotransferase | ITP + Sedoheptulose7-phosphate → H+ + IDP + Sedoheptulose 1,7-bisphosphate | cytosol | 2.7.1.11 | scaffold00025_32033_32989 or scaffold00054_691_1698 | -
ITP:D-Tagatose 6-phosphate 1-phosphotransferase | ITP + D-Tagatose 6-phosphate → H+ + IDP + D-Tagatose 1,6-biphosphate | cytosol | 2.7.1.11 | scaffold00025_32033_32989 or scaffold00054_691_1698 | -
ITP:D-fructose-6-phosphate 1-phosphotransferase | ITP + 6-O-phosphonato-beta-D-fructofuranose → H+ + IDP + 1,6-di-O-phosphonato-beta-D-fructofuranose | cytosol | 2.7.1.11 | scaffold00025_32033_32989 or scaffold00054_691_1698 | -
dATP:pyruvate 2-O-phosphotransferase | H+ + Phosphoenolpyruvate + dADP → Pyruvate + dATP | cytosol | 2.7.1.40 | scaffold00008_75173_73845 | -
dGTP:pyruvate 2-O-phosphotransferase | H+ + Phosphoenolpyruvate + dGDP → Pyruvate + dGTP | cytosol | 2.7.1.40 | scaffold00008_75173_73845 | -
NTP:pyruvate O2-phosphotransferase | H+ + Phosphoenolpyruvate + NDP → Pyruvate + NTP | cytosol | 2.7.1.40 | scaffold00008_75173_73845 | -
ATP:D-fructose-6-phosphate 1-phosphotransferase | ATP + D-fructose-6-phosphate → H+ + ADP + D-fructose-1,6-bisphosphate | cytosol | 2.7.1.11 | scaffold00025_32033_32989 or scaffold00054_691_1698 | -
D-Glyceraldehyde-3-phosphate:NAD+ oxidoreductase(phosphorylating) | Phosphate + NAD + Glyceraldehyde3-phosphate ⇌ H+ + NADH + 1,3-Bisphospho-D-glycerate | cytosol | 1.2.1.12 | scaffold00002_219717_220718 or scaffold00017_2524_1526 | -
ATP:3-phospho-D-glycerate 1-phosphotransferase | ATP + 3-Phosphoglycerate ⇌ ADP + 1,3-Bisphospho-D-glycerate | cytosol | 2.7.2.3 | scaffold00002_220966_222168 | -
2-Phospho-D-glycerate 2,3-phosphomutase | 2-Phospho-D-glycerate ⇌ 3-Phosphoglycerate | cytosol | 5.4.2.12 | scaffold00002_242673_244217 | -
ATP:Sedoheptulose 7-phosphate 1-phosphotransferase | ATP + Sedoheptulose7-phosphate → H+ + ADP + Sedoheptulose 1,7-bisphosphate | cytosol | 2.7.1.11 | scaffold00025_32033_32989 or scaffold00054_691_1698 | -
ATP:D-tagatose-6-phosphate 1-phosphotransferase | ATP + D-Tagatose 6-phosphate → H+ + ADP + D-Tagatose 1,6-biphosphate | cytosol | 2.7.1.11 | scaffold00025_32033_32989 or scaffold00054_691_1698 | -
3-Phospho-D-erythronate hydro-lyase | 3-Phospho-D-erythronate ⇌ H2O + Phosphoenol-4-deoxy-3-tetrulosonate | cytosol | 4.2.1.11 | scaffold00007_46844_45588 | -
ATP:D-fructose-6-phosphate 1-phosphotransferase | ATP + 6-O-phosphonato-beta-D-fructofuranose → H+ + ADP + 1,6-di-O-phosphonato-beta-D-fructofuranose | cytosol | 2.7.1.11 | scaffold00025_32033_32989 or scaffold00054_691_1698 | -

Subsystem: glycolysis III (from glucose)